AGORA2 Mobiluncus mulieris FB024 16: Tyrosine metabolism
Organism: Mobiluncus mulieris FB024 16
3 reactions and 2 genes.
Reactions are grouped by the subsystem they have in other AGORA2 strains.

- L-Arogenate + NAD+ ⇌ CO2 + NADH + L-tyrosine in the cytoplasm. Arogenate dehydrogenase (NAD+) (EC 1.3.1.43), encoded by HMPREF9278_RS05575.
- L-Arogenate + NADP+ ⇌ CO2 + NADPH + L-tyrosine in the cytoplasm. Arogenate dehydrogenase (NADP+) (EC 1.3.1.78), encoded by HMPREF9278_RS05575.
- 2-Oxoglutarate + L-tyrosine ⇌ 3-(4-hydroxyphenyl)pyruvate + L-glutamate in the cytoplasm. Tyrosine Transaminase (EC 2.6.1.1, 2.6.1.5, 2.6.1.57, 2.6.1.9), encoded by HMPREF9278_RS10375.

Genes: HMPREF9278_RS05575, HMPREF9278_RS10375